Plant polysaccharide degradation in Lactobacillus sakei subsp. sakei 23K
Subsystem of AGORA 1.03 Lactobacillus sakei subsp. sakei 23K, a genome-scale metabolic model of Lactobacillus sakei subsp. sakei 23K. It holds 4 reactions and 1 gene.

1. Alpha-galactosidase (EC 3.2.1.22)
   H2O + mannotriose (beta-1,4) ⇌ D-Galactose + Melibiose  (cytosol)
   Genes: 314315.21.peg.1760

2. a-galactosidase (stachyose)
   H2O + Stachyose ⇌ D-Galactose + Raffinose  (cytosol)
   Genes: 314315.21.peg.1760

3. Raffinose galactohydrolase, EC 3.2.1, 3.2.1.22
   H2O + Raffinose → D-Galactose + Sucrose  (cytosol)
   Genes: 314315.21.peg.1760

4. a-galactosidase (melibiose), EC 3.2.1.22
   H2O + Melibiose → D-Galactose + D-glucose  (cytosol)
   Genes: 314315.21.peg.1760